One subsystem of blankName (saracardoso/Metabolic_Models), a genome-scale metabolic model of Homo sapiens: 29 reactions and 61 genes.

reaction | equation | compartment | EC | gene rule | PMID
MAR02439 | linoleate + O2 => 11-HpODE | cytosol | 1.13.11.45 | - | 11686005
MAR02440 | linoleate + O2 => 13(S)-HPODE | cytosol | 1.13.11.12, 1.13.11.33 | ALOX15 or ALOX15B | - Closed in the default model.
MAR02441 | 13(S)-HPODE + H+ + NADPH => 13(S)-HODE + H2O + NADP+ | cytosol | 1.11.1.9 | GPX7 or PRDX6 or GPX8 or GPX4 or GPX2 or GPX6 or GPX3 or GPX5 or GPX1 | -
MAR02442 | 13(S)-HPODE + H2O <=> 4-hydroperoxy-2-nonenal + nonanoic acid | cytosol | - | - | 11408659, 11686005
MAR02453 | 4-hydroperoxy-2-nonenal <=> 4-oxo-2-nonenal + H2O | cytosol | - | - | 11408659, 11686005
MAR02451 | 1-hydroperoxy-8-carboxyoctyl-3,4-epoxynon-(2E)-enyl-ether <=> 4-oxo-2-nonenal + azelaic acid + 3 H+ | cytosol | - | - | 11686005, 11408659
MAR02452 | 1-hydroperoxy-8-carboxyoctyl-3,4-epoxynon-(2E)-enyl-ether <=> 3,4-epoxynonanal + azelaic acid + H+ | cytosol | - | - | 11686005, 11408659
MAR02454 | 3,4-epoxynonanal <=> 4-hydroxy-2-nonenal | cytosol | - | - | 11686005, 11408659
MAR02443 | 13(S)-HPODE + ferricytochrome C + H+ <=> 13-oxy-radical-octadecadienoate + ferrocytochrome C + H2O | cytosol | - | - | -
MAR02445 | 12,13-epoxylinoleic acid-radical <=> 13-oxy-radical-octadecadienoate | cytosol | - | - | 11742529
MAR02447 | 12,13-epoxy-9-alkoxy-(10E)-octadecenoate + ferricytochrome C + H2O <=> 12,13-epoxy-9-hydroperoxy-(10E)-octadecenoate + ferrocytochrome C + H+ | cytosol | - | - | -
MAR02446 | 12,13-epoxy-9-hydroperoxy-(10E)-octadecenoate + monodehydroascorbate <=> 12,13-epoxylinoleic acid-radical + ascorbate + O2 | cytosol | - | - | 11742529
MAR02455 | H+ + linoleate + NADPH + O2 => 9(10)-EpOME + H2O + NADP+ | cytosol | 1.14.14.1 | CYP3A43 or CYP2D6 or CYP3A5 or CYP2C18 or CYP2E1 or CYP2J2 or CYP19A1 or CYP1B1 or CYP2C9 or CYP2C8 or CYP1A1 or CYP1A2 or CYP4B1 or CYP2U1 or CYP3A4 or CYP3A7 or CYP2C19 or CYP2S1 or CYP4F11 or CYP4Z1 or CYP4F12 or CYP4X1 or CYP4F8 or CYP2B6 or CYP2F1 or CYP2A13 or CYP2A7 or CYP2A6 | - Closed in the default model.
MAR02459 | 9(10)-EpOME + H2O <=> 9,10-hydroxyoctadec-12(Z)-enoate | cytosol | 3.3.2.9, 3.3.2.10 | EPHX2 or EPHX1 | 10933884
MAR02463 | 10-hydroxy-octadec-(12Z)-enoate-9-beta-D-glucuronide + H+ + UDP <=> 9,10-hydroxyoctadec-12(Z)-enoate + UDP-glucuronate | cytosol | 2.4.1.17 | UGT2B10 or UGT2A3 or UGT2B28 or UGT3A1 or UGT2B4 or UGT1A6 or UGT3A2 or UGT2B7 or UGT2A1 or UGT2B15 or UGT2B17 or UGT2B11 or UGT1A5 or UGT1A9 or UGT1A1 or UGT1A8 or UGT1A10 or UGT1A3 or UGT1A7 or UGT1A4 | 10933884
MAR02467 | 12,13-hydroxyoctadec-9(z)-enoate + UDP-glucuronate <=> 12-hydroxy-13-O-D-glucuronoside-octadec-(9Z)-enoate + H+ + UDP | cytosol | 2.4.1.17 | UGT2B10 or UGT2A3 or UGT2B28 or UGT3A1 or UGT2B4 or UGT1A6 or UGT3A2 or UGT2B7 or UGT2A1 or UGT2B15 or UGT2B17 or UGT2B11 or UGT1A5 or UGT1A9 or UGT1A1 or UGT1A8 or UGT1A10 or UGT1A3 or UGT1A7 or UGT1A4 | 10933884
MAR02469 | 12,13-hydroxyoctadec-9(z)-enoate + UDP-glucuronate <=> 12-O-D-glucuronoside-13-hydroxyoctadec-(9Z)-enoate + H+ + UDP | cytosol | 2.4.1.17 | UGT2B10 or UGT2A3 or UGT2B28 or UGT3A1 or UGT2B4 or UGT1A6 or UGT3A2 or UGT2B7 or UGT2A1 or UGT2B15 or UGT2B17 or UGT2B11 or UGT1A5 or UGT1A9 or UGT1A1 or UGT1A8 or UGT1A10 or UGT1A3 or UGT1A7 or UGT1A4 | 10933884
MAR02456 | H+ + linoleate + NADPH + O2 => 9(10)-EpOME + H2O + NADP+ | endoplasmic reticulum | 1.14.14.1 | CYP3A43 or CYP2D6 or CYP3A5 or CYP2C18 or CYP2E1 or CYP2J2 or CYP19A1 or CYP1B1 or CYP2C9 or CYP2C8 or CYP1A1 or CYP1A2 or CYP4B1 or CYP2U1 or CYP3A4 or CYP3A7 or CYP2C19 or CYP2S1 or CYP4F11 or CYP4Z1 or CYP4F12 or CYP4X1 or CYP4F8 or CYP2B6 or CYP2F1 or CYP2A13 or CYP2A7 or CYP2A6 | -
MAR02460 | 9(10)-EpOME + H2O <=> 9,10-hydroxyoctadec-12(Z)-enoate | endoplasmic reticulum | 3.3.2.9, 3.3.2.10 | EPHX2 or EPHX1 | 10933884
MAR02464 | 9,10-hydroxyoctadec-12(Z)-enoate + UDP-glucuronate => 10-hydroxy-octadec-(12Z)-enoate-9-beta-D-glucuronide + H+ + UDP | endoplasmic reticulum | 2.4.1.17 | UGT2B10 or UGT2A3 or UGT2B28 or UGT3A1 or UGT2B4 or UGT1A6 or UGT3A2 or UGT2B7 or UGT2A1 or UGT2B15 or UGT2B17 or UGT2B11 or UGT1A5 or UGT1A9 or UGT1A1 or UGT1A8 or UGT1A10 or UGT1A3 or UGT1A7 or UGT1A4 | 10933884
MAR02457 | H+ + linoleate + NADPH + O2 => 12(13)-EpOME + H2O + NADP+ | cytosol | 1.14.14.1 | CYP3A43 or CYP2D6 or CYP3A5 or CYP2C18 or CYP2E1 or CYP2J2 or CYP19A1 or CYP1B1 or CYP2C9 or CYP2C8 or CYP1A1 or CYP1A2 or CYP4B1 or CYP2U1 or CYP3A4 or CYP3A7 or CYP2C19 or CYP2S1 or CYP4F11 or CYP4Z1 or CYP4F12 or CYP4X1 or CYP4F8 or CYP2B6 or CYP2F1 or CYP2A13 or CYP2A7 or CYP2A6 | - Closed in the default model.
MAR02465 | 12(13)-EpOME + H2O <=> 12,13-hydroxyoctadec-9(z)-enoate | cytosol | 3.3.2.9, 3.3.2.10 | EPHX2 or EPHX1 | 10933884
MAR02458 | H+ + linoleate + NADPH + O2 => 12(13)-EpOME + H2O + NADP+ | endoplasmic reticulum | 1.14.14.1 | CYP3A43 or CYP2D6 or CYP3A5 or CYP2C18 or CYP2E1 or CYP2J2 or CYP19A1 or CYP1B1 or CYP2C9 or CYP2C8 or CYP1A1 or CYP1A2 or CYP4B1 or CYP2U1 or CYP3A4 or CYP3A7 or CYP2C19 or CYP2S1 or CYP4F11 or CYP4Z1 or CYP4F12 or CYP4X1 or CYP4F8 or CYP2B6 or CYP2F1 or CYP2A13 or CYP2A7 or CYP2A6 | -
MAR02466 | 12(13)-EpOME + H2O <=> 12,13-hydroxyoctadec-9(z)-enoate | endoplasmic reticulum | 3.3.2.9, 3.3.2.10 | EPHX2 or EPHX1 | 10933884
MAR02468 | 12,13-hydroxyoctadec-9(z)-enoate + UDP-glucuronate => 12-hydroxy-13-O-D-glucuronoside-octadec-(9Z)-enoate + H+ + UDP | endoplasmic reticulum | 2.4.1.17 | UGT2B10 or UGT2A3 or UGT2B28 or UGT3A1 or UGT2B4 or UGT1A6 or UGT3A2 or UGT2B7 or UGT2A1 or UGT2B15 or UGT2B17 or UGT2B11 or UGT1A5 or UGT1A9 or UGT1A1 or UGT1A8 or UGT1A10 or UGT1A3 or UGT1A7 or UGT1A4 | 10933884
MAR02470 | 12,13-hydroxyoctadec-9(z)-enoate + UDP-glucuronate => 12-O-D-glucuronoside-13-hydroxyoctadec-(9Z)-enoate + H+ + UDP | endoplasmic reticulum | 2.4.1.17 | UGT2B10 or UGT2A3 or UGT2B28 or UGT3A1 or UGT2B4 or UGT1A6 or UGT3A2 or UGT2B7 or UGT2A1 or UGT2B15 or UGT2B17 or UGT2B11 or UGT1A5 or UGT1A9 or UGT1A1 or UGT1A8 or UGT1A10 or UGT1A3 or UGT1A7 or UGT1A4 | 10933884
MAR02449 | 12,13-epoxy-9-alkoxy-(10E)-octadecenoate + H2O => 9,10-12,13-diepoxy-octadecanoate + hydroxide | cytosol | - | - | 11686005, 11408659
MAR02450 | 9,10-12,13-diepoxy-octadecanoate + O2 => 1-hydroperoxy-8-carboxyoctyl-3,4-epoxynon-(2E)-enyl-ether | cytosol | - | - | 11686005, 11408659
RE3410C | 9,10-12,13-diepoxy-octadecanoate => 12,13-epoxy-9-alkoxy-(10E)-octadecenoate + H+ | cytosol | 4.2.1.17 | - | 11408659, 11686005 Closed in the default model.

Subsystem: Linoleate metabolism